Tropane, piperidine and pyridine alkaloid biosynthesis in Emticicia oligotrophica (strain DSM 17448 / GPTSA100-15)
Subsystem of Path2Models BMID000000142553, a genome-scale metabolic model of Emticicia oligotrophica (strain DSM 17448 / GPTSA100-15). It holds 2 reactions and 3 genes.
The model assigns no subsystems; reactions are grouped by the KEGG pathway of their KEGG reaction, so a group may be only a fragment of its pathway. Arrows are two-way because the pipeline did not curate directions.

reaction | equation | compartment | EC | gene rule | PMID
L-Phenylalanine:2-oxoglutarate aminotransferase | 2-oxoglutarate + L-phenylalanine <=> keto-phenylpyruvate + L-glutamate | intracellular | 2.6.1.1, 2.6.1.24, 2.6.1.42, 2.6.1.5, 2.6.1.57, 2.6.1.58, 2.6.1.60, 2.6.1.7, 2.6.1.9 | Emtol_2518 or Emtol_3030 or Emtol_2001 | -
L-phenylalanine:pyruvate aminotransferase | pyruvate + L-phenylalanine <=> keto-phenylpyruvate + L-alanine zwitterion | intracellular | 2.6.1.58 | Emtol_2001 or Emtol_2518 or Emtol_3030 | -

Genes: Emtol_2518, Emtol_3030, Emtol_2001